output_pathwaytools_UTI89 (PaulineGHG/aucomana): nitrate reduction X (dissimilatory, periplasmic)
Organism: an organism or community that the file does not name
3 reactions and 20 genes.

1. cytochrome c protein, subunit of nitrate reductase, periplasmic (NITRATE-REDUCTASE-CYTOCHROME-RXN)
   nitrate + 2 a reduced [NapC protein] + 2 H+ -> H2O + 2 an oxidized [NapC protein] + nitrite  (extracellular)
   Genes: (UTI89_C2480) or (UTI89_C1683) or (UTI89_C2484) or (UTI89_C2482) or (UTI89_C2481) or (UTI89_C2483) or (UTI89_C2077) or (UTI89_C2485) or (UTI89_C1421) or (UTI89_C1424) or (UTI89_C1423) or (UTI89_C1422) or (UTI89_C1686) or (UTI89_C1060) or (UTI89_C1684) or (UTI89_C1685)

2. ferredoxin-type protein, subunit of nitrate reductase, periplasmic (RXN-18584)
   an ubiquinol [cytosol] + 2 an oxidized [NapC protein] [extracellular] -> a ubiquinone [cytosol] + 2 H+ [extracellular] + 2 a reduced [NapC protein] [extracellular]
   Genes: UTI89_C2483

3. sn-glycerol 3-phosphate:ubiquinone oxidoreductase (RXN0-5260)
   a ubiquinone + sn-glycerol 3-phosphate -> an ubiquinol + glycerone phosphate  (cytosol)
   Genes: (UTI89_C2523) or (UTI89_C2522) or (UTI89_C2521) or (UTI89_C3926)